Pathway: Vitamin B6 metabolism - Brucella abortus A13334
KEGG pathway baa00750
Organism: Brucella abortus A13334 (Prokaryotes > Bacteria > Alphaproteobacteria > Brucella)
Derived from the reference map by orthology, which does not show that the pathway is active here.
Class: Metabolism > Metabolism of cofactors and vitamins

Pyridoxal phosphate biosynthesis, erythrose-4P => pyridoxal-P (module M00124, partly present):
1) D-Erythrose 4-phosphate <=> 4-Phospho-D-erythronate. Reaction R01825. No gene is listed for this step.
2) 4-Phospho-D-erythronate <=> 2-Oxo-3-hydroxy-4-phosphobutanoate. Reaction R04210. No gene is listed for this step.
3) 2-Oxo-3-hydroxy-4-phosphobutanoate <=> O-Phospho-4-hydroxy-L-threonine. O-Phospho-4-hydroxy-L-threonine + 2-Oxoglutarate <=> 2-Oxo-3-hydroxy-4-phosphobutanoate + L-Glutamate (R05085, EC 2.6.1.52). Catalysed by phosphoserine aminotransferase: BAA13334_I01288.
4) O-Phospho-4-hydroxy-L-threonine => 2-Amino-3-oxo-4-phosphonooxybutyrate. O-Phospho-4-hydroxy-L-threonine + NAD+ <=> 2-Amino-3-oxo-4-phosphonooxybutyrate + NADH + H+ (R05681, EC 1.1.1.262). Catalysed by 4-hydroxythreonine-4-phosphate dehydrogenase: BAA13334_I02872.
5) 2-Amino-3-oxo-4-phosphonooxybutyrate => 3-Amino-2-oxopropyl phosphate. 2-Amino-3-oxo-4-phosphonooxybutyrate <=> 3-Amino-2-oxopropyl phosphate + CO2 (R07406, EC 1.1.1.262). Catalysed by 4-hydroxythreonine-4-phosphate dehydrogenase: BAA13334_I02872.
6) 3-Amino-2-oxopropyl phosphate => Pyridoxine phosphate. 3-Amino-2-oxopropyl phosphate + 1-Deoxy-D-xylulose 5-phosphate <=> Pyridoxine phosphate + Orthophosphate + 2 H2O (R05838, EC 2.6.99.2). Catalysed by pyridoxine 5-phosphate synthase: BAA13334_I01765.
7) Pyridoxine phosphate => Pyridoxal phosphate. Pyridoxine phosphate + Oxygen <=> Hydrogen peroxide + Pyridoxal phosphate (R00278, EC 1.4.3.5). Catalysed by pyridoxamine 5'-phosphate oxidase: BAA13334_I03260.

Further reactions:
  O-Phospho-4-hydroxy-L-threonine => 4-Hydroxy-L-threonine. O-Phospho-4-hydroxy-L-threonine + H2O <=> 4-Hydroxy-L-threonine + Orthophosphate (R05086, EC 4.2.3.1). Catalysed by threonine synthase: BAA13334_I03153.
  Pyridoxal => Pyridoxal phosphate. ATP + Pyridoxal <=> ADP + Pyridoxal phosphate (R00174, EC 2.7.1.35). Catalysed by pyridoxine kinase: BAA13334_I01056.
  Pyridoxine <=> Pyridoxal. Pyridoxine + Oxygen <=> Pyridoxal + Hydrogen peroxide (R01711, EC 1.4.3.5). Catalysed by pyridoxamine 5'-phosphate oxidase: BAA13334_I03260.
  Pyridoxine => Pyridoxine phosphate. ATP + Pyridoxine <=> ADP + Pyridoxine phosphate (R01909, EC 2.7.1.35). Catalysed by pyridoxine kinase: BAA13334_I01056.
  Pyridoxamine phosphate => Pyridoxal phosphate. Pyridoxamine phosphate + H2O + Oxygen <=> Pyridoxal phosphate + Ammonia + Hydrogen peroxide (R00277, EC 1.4.3.5). Catalysed by pyridoxamine 5'-phosphate oxidase: BAA13334_I03260.
  Pyridoxamine <=> Pyridoxal. Pyridoxamine + H2O + Oxygen <=> Pyridoxal + Ammonia + Hydrogen peroxide (R01710, EC 1.4.3.5). Catalysed by pyridoxamine 5'-phosphate oxidase: BAA13334_I03260.
  Pyridoxamine => Pyridoxamine phosphate. ATP + Pyridoxamine <=> ADP + Pyridoxamine phosphate (R02493, EC 2.7.1.35). Catalysed by pyridoxine kinase: BAA13334_I01056.
